WholeCellRBC (SBRG/MASSpy): genome-scale metabolic model of an organism or community that the file does not name
File WholeCellRBC.xml in the GitHub repository SBRG/MASSpy.

The model has 143 reactions, 169 metabolites and 0 genes. Metabolites by compartment: cytosol 112, extracellular space 57.
The model file names no subsystems; reactions are grouped by the subsystem or pathway that their identifiers have in BiGG, VMH, KEGG or MetaCyc, so a group may be only a fragment of its pathway.

Subsystems (reactions, genes):
- Transport, extracellular: 49, 0
- Nucleotide Salvage Pathway: 17, 0
- Glycolysis / Gluconeogenesis: 14, 0
- Pentose phosphate pathway: 8, 0
- Arginine and proline metabolism: 7, 0
- Exchange and demand reactions: 6, 0
- Alternate Carbon Metabolism: 4, 0
- Methionine Metabolism: 3, 0
- Glutathione metabolism: 3, 0
- Cofactor and Prosthetic Group Biosynthesis: 3, 0
- Purine and Pyrimidine Biosynthesis: 3, 0
- Citric Acid Cycle: 3, 0
- Methionine Salvage: 2, 0
- Urea cycle/amino group metabolism: 2, 0
- Glutamate metabolism: 2, 0
- Transport of unknown mechanism: 2, 0
- Fructose and mannose metabolism: 2, 0
- Purine catabolism: 2, 0
- Nucleotides: 1, 0
- ROS Detoxification: 1, 0
- ': 1, 0
- Ascorbate and aldarate metabolism: 1, 0
- Butanoate metabolism: 1, 0
- Tyrosine, Tryptophan, and Phenylalanine Metabolism: 1, 0
- Anaplerotic Reactions: 1, 0
- Histidine metabolism: 1, 0
- Transport: 1, 0
- Alanine and Aspartate Metabolism: 1, 0
- Reactions with no subsystem: 1, 0